EMBL GEMs Bosea thiooxidans DSM 9653: Pyruvate metabolism
Organism: Bosea thiooxidans DSM 9653
11 reactions and 16 genes.
The model file names no subsystems; reactions are grouped by the subsystem or pathway that their identifiers have in BiGG, VMH, KEGG or MetaCyc, so a group may be only a fragment of its pathway.

reaction | equation | compartment | EC | gene rule | PMID
Acetate kinase | Acetate + ATP ⇌ Acetyl phosphate + ADP | cytosol | 2.7.2.15 | WP_055727748.1 or WP_079591813.1 | -
Phosphotransacetylase | Acetyl-CoA + Phosphate ⇌ Acetyl phosphate + Coenzyme A | cytosol | 2.3.1.8 | WP_079591814.1 | -
Acetyl-CoA synthetase | Acetate + ATP + Coenzyme A → Acetyl-CoA + AMP + Diphosphate | cytosol | 6.2.1.1 | WP_055728083.1 or WP_055729564.1 or (WP_055728083.1 and WP_079592241.1) | -
Acetaldehyde dehydrogenase (acetylating) | Acetaldehyde + Coenzyme A + Nicotinamide adenine dinucleotide ⇌ Acetyl-CoA + H+ + Nicotinamide adenine dinucleotide - reduced | cytosol | 1.2.1.10 | WP_055730938.1 | -
Aldose reductase (acetol) | Acetol + H+ + Nicotinamide adenine dinucleotide phosphate - reduced → (S)-Propane-1,2-diol + Nicotinamide adenine dinucleotide phosphate | cytosol | - | - | -
Lactate racemase | L-Lactate ⇌ D-Lactate | cytosol | 5.1.2.1 | - | -
D-Lactaldehyde NAD+ oxidoreductase (glutathione-formylating) | Reduced glutathione + D-Lactaldehyde + Nicotinamide adenine dinucleotide ⇌ H+ + (R)-S-Lactoylglutathione + Nicotinamide adenine dinucleotide - reduced | cytosol | - | WP_055729537.1 | -
Oxaloacetate decarboxylase | H+ + Oxaloacetate → CO2 + Pyruvate | cytosol | 4.1.1.3 | WP_055730876.1 | -
Pyruvate decarboxylase | H+ + Pyruvate → Acetaldehyde + CO2 | cytosol | 4.1.1.1 | WP_055726228.1 | -
Alcohol dehydrogenase  reverse rxn  acetaldehyde   ethanol | Acetaldehyde + H+ + Nicotinamide adenine dinucleotide - reduced → Ethanol + Nicotinamide adenine dinucleotide | cytosol | 1.1.1.71 | WP_055726861.1 or WP_055726968.1 or WP_055728206.1 | -
Alcohol dehydrogenase (ethanol) | Ethanol + Nicotinamide adenine dinucleotide ⇌ Acetaldehyde + H+ + Nicotinamide adenine dinucleotide - reduced | cytosol | 1.1.1.71 | WP_055726861.1 or WP_055726968.1 or WP_055727382.1 or WP_055728206.1 or WP_055729117.1 or WP_055729537.1 or WP_055729806.1 or WP_055730938.1 | -

Genes: WP_055730938.1, WP_055727748.1, WP_079591813.1, WP_055728083.1, WP_055729564.1, WP_079592241.1, WP_055726861.1, WP_055726968.1, WP_055728206.1, WP_055727382.1, WP_055729117.1, WP_055729537.1, WP_055729806.1, WP_055730876.1, WP_079591814.1, WP_055726228.1